Model Exported from COBRA Toolbox (emilpaulitz/PCM): MetaCyc:urea cycle
Organism: an organism or community that the file does not name
5 reactions and 6 genes.

reaction | equation | compartment | EC | gene rule | PMID
R07641: rxn07456 | 2 Adenosine 5-triphosphate + Ammonia + Bicarbonate -> 2 Adenosine 5-diphosphate + Orthophosphate + 2 H+, proton + Carbamoyl phosphate | chloroplast | 6.3.5.5 | ATTul_0_1G36750 or ATTul_0_3G36640 | -
R01086: 2-(Nomega-L-arginino)succinate arginine-lyase (fumarate-forming) | N-(L-Arginino)succinate <-> L-Arginine + 2 H+, proton + Fumarate | chloroplast | 4.3.2.1 | ATTul_0_5G19070 | -
R00551: L-arginine amidinohydrolase | H2O, water + L-Arginine <-> L-Ornithine + Urea | chloroplast | 3.5.3.1 | At4g08870 | -
R01398: Carbamoyl-phosphate:L-ornithine carbamoyltransferase | L-Ornithine + Carbamoyl phosphate <-> Orthophosphate + L-Citrulline | chloroplast | 2.1.3.3 | ATTul_0_1G67800 | -
R01954: L-Citrulline:L-aspartate ligase (AMP-forming) | Adenosine 5-triphosphate + Aspartate + L-Citrulline -> Diphosphate, Pyrophosphate + Adenosine 5-monophosphate + N-(L-Arginino)succinate | chloroplast | 6.3.4.5 | ATTul_0_4G32210 | -